Path2Models BMID000000142017: genome-scale metabolic model of Clostridium kluyveri (strain ATCC 8527 / DSM 555 / NCIMB 10680)
Generated automatically from KEGG and MetaCyc with the SuBliMinaL Toolbox for the Path2Models project (PMID 24180668). The file also holds 1484 placeholder transport steps without genes, one for each metabolite, which are not listed.

The model has 1478 reactions, 2907 metabolites and 1201 genes. Metabolites by compartment: intracellular 1437, extracellular 1437, biomass 33.
The model assigns no subsystems; reactions are grouped by the KEGG pathway of their KEGG reaction, so a group may be only a fragment of its pathway. Arrows are two-way because the pipeline did not curate directions.

Subsystems (reactions, genes):
- Reactions with no subsystem: 530, 385
- Purine metabolism: 90, 93
- Pyrimidine metabolism: 75, 69
- Fatty acid biosynthesis: 48, 16
- Porphyrin and chlorophyll metabolism: 48, 50
- Glycolysis / Gluconeogenesis: 44, 79
- Cysteine and methionine metabolism: 42, 72
- Pyruvate metabolism: 38, 76
- Amino sugar and nucleotide sugar metabolism: 33, 42
- Arginine and proline metabolism: 33, 47
- Alanine, aspartate and glutamate metabolism: 29, 53
- Phenylalanine, tyrosine and tryptophan biosynthesis: 29, 47
- One carbon pool by folate: 28, 25
- Carbon fixation pathways in prokaryotes: 27, 69
- Glycine, serine and threonine metabolism: 26, 52
- Butanoate metabolism: 25, 49
- Aminoacyl-tRNA biosynthesis: 25, 52
- Valine, leucine and isoleucine biosynthesis: 24, 27
- Methane metabolism: 23, 60
- Citrate cycle (TCA cycle): 23, 38
- Pantothenate and CoA biosynthesis: 23, 41
- Folate biosynthesis: 23, 10
- Nicotinate and nicotinamide metabolism: 23, 20
- Starch and sucrose metabolism: 21, 25
- Carbon fixation in photosynthetic organisms: 20, 34
- Pentose phosphate pathway: 19, 25
- Glyoxylate and dicarboxylate metabolism: 18, 24
- Terpenoid backbone biosynthesis: 18, 24
- Lysine biosynthesis: 17, 29
- Glycerophospholipid metabolism: 17, 18
- Peptidoglycan biosynthesis: 16, 26
- Valine, leucine and isoleucine degradation: 15, 19
- Thiamine metabolism: 14, 18
- Fructose and mannose metabolism: 13, 17
- Sulfur metabolism: 13, 16
- Galactose metabolism: 12, 12
- Histidine metabolism: 12, 25
- Tyrosine metabolism: 12, 22
- Propanoate metabolism: 11, 35
- Selenocompound metabolism: 11, 15
- Biotin metabolism: 11, 12
- Ubiquinone and other terpenoid-quinone biosynthesis: 10, 9
- beta-Alanine metabolism: 10, 13
- Nitrogen metabolism: 10, 65
- Glycerolipid metabolism: 10, 17
- Riboflavin metabolism: 10, 10
- Fatty acid degradation: 9, 26
- Tryptophan metabolism: 9, 13
- Aminobenzoate degradation: 9, 6
- Glutathione metabolism: 8, 4
- Phenylalanine metabolism: 8, 23
- Benzoate degradation: 7, 13
- Chloroalkane and chloroalkene degradation: 7, 32
- Lysine degradation: 6, 11
- D-Glutamine and D-glutamate metabolism: 6, 21
- Streptomycin biosynthesis: 6, 5
- Lipoic acid metabolism: 6, 3
- Steroid degradation: 6, 0
- Biosynthesis of unsaturated fatty acids: 5, 6
- Taurine and hypotaurine metabolism: 5, 15
- Cyanoamino acid metabolism: 5, 7
- C5-Branched dibasic acid metabolism: 5, 12
- Pentose and glucuronate interconversions: 4, 7
- Polyketide sugar unit biosynthesis: 4, 2
- Lipopolysaccharide biosynthesis: 4, 0
- Ascorbate and aldarate metabolism: 3, 3
- Glucosinolate biosynthesis: 3, 4
- Xylene degradation: 3, 3
- Polycyclic aromatic hydrocarbon degradation: 3, 1
- Biosynthesis of siderophore group nonribosomal peptides: 3, 2
- Inositol phosphate metabolism: 2, 3
- Fatty acid elongation: 2, 4
- Novobiocin biosynthesis: 2, 5
- Isoquinoline alkaloid biosynthesis: 2, 4
- Tropane, piperidine and pyridine alkaloid biosynthesis: 2, 8
- Bisphenol degradation: 2, 4
- D-Alanine metabolism: 2, 4
- Naphthalene degradation: 2, 6
- Vitamin B6 metabolism: 2, 3
- Limonene and pinene degradation: 2, 2
- Ether lipid metabolism: 2, 1
- Retinol metabolism: 2, 2
- Styrene degradation: 2, 2
- Synthesis and degradation of ketone bodies: 1, 3
- Caprolactam degradation: 1, 2
- Dioxin degradation: 1, 3
- Benzoxazinoid biosynthesis: 1, 4
- Butirosin and neomycin biosynthesis: 1, 1
- Biosynthesis of vancomycin group antibiotics: 1, 2
- Tetracycline biosynthesis: 1, 4
- Aflatoxin biosynthesis: 1, 4
- Nitrotoluene degradation: 1, 5
- Zeatin biosynthesis: 1, 1
- N-Glycan biosynthesis: 1, 2
- Phosphonate and phosphinate metabolism: 1, 2
- Penicillin and cephalosporin biosynthesis: 1, 1
- Biosynthesis of ansamycins: 1, 2
- Geraniol degradation: 1, 1
- Ethylbenzene degradation: 1, 1
- Sesquiterpenoid and triterpenoid biosynthesis: 1, 0
- Insect hormone biosynthesis: 1, 0

Biomass reaction BIOMASS_REACTION: glycine + L-tyrosine zwitterion + L-aspartate(1-) + L-lysinium(1+) + L-threonine zwitterion + L-isoleucine zwitterion + L-leucine zwitterion + L-valine zwitterion + L-argininium(1+) + L-asparagine zwitterion + glutamate(1-) + L-glutamine zwitterion + L-proline + L-histidine zwitterion + L-alanine zwitterion + L-serine + L-cysteine zwitterion + L-methionine zwitterion + L-phenylalanine + L-tryptophan zwitterion + AMP + GMP(3-) + CMP + UMP(2-) + dAMP + dGMP(2-) + dCMP(2-) + dTMP + glycogen + ATP => ADP + phosphate + biomass